# Cardiolipin Biosynthesis CL(18:0/20:3(11Z,14Z,17Z)/18:0/18:2(9Z,12Z)) (SMP0213224)

Organism: Homo sapiens
Category: Metabolite Pathway / Metabolic

## Summary
Cardiolipin (CL) is an important component of the inner mitochondrial membrane where it constitutes about 20% of the total lipid composition. It is essential for the optimal function of numerous enzymes that are involved in mitochondrial energy metabolism (Wikipedia). Cardiolipin biosynthesis occurs mainly in the mitochondria, but there also exists an alternative synthesis route for CDP-diacylglycerol that takes place in the endoplasmic reticulum. This second route may supplement this pathway. All membrane-localized enzymes are coloured dark green in the image. First, dihydroxyacetone phosphate (or glycerone phosphate) from glycolysis is used by the cytosolic enzyme glycerol-3-phosphate dehydrogenase [NAD(+)] to synthesize sn-glycerol 3-phosphate. Second, the mitochondrial outer membrane enzyme glycerol-3-phosphate acyltransferase esterifies an acyl-group to the sn-1 position of sn-glycerol 3-phosphate to form 1-acyl-sn-glycerol 3-phosphate (lysophosphatidic acid or LPA). Third, the enzyme 1-acyl-sn-glycerol-3-phosphate acyltransferase converts LPA into phosphatidic acid (PA or 1,2-diacyl-sn-glycerol 3-phosphate) by esterifying an acyl-group to the sn-2 position of the glycerol backbone. PA is then transferred to the inner mitochondrial membrane to continue cardiolipin synthesis. Fourth, magnesium-dependent phosphatidate cytidylyltransferase catalyzes the conversion of PA into CDP-diacylglycerol. Fifth, CDP-diacylglycerol--glycerol-3-phosphate 3-phosphatidyltransferase synthesizes phosphatidylglycerophosphate (PGP). Sixth, phosphatidylglycerophosphatase and protein-tyrosine phosphatase dephosphorylates PGP to form phosphatidylglycerol (PG). Last, cardiolipin synthase catalyzes the synthesis of cardiolipin by transferring a phosphatidyl group from a second CDP-diacylglycerol to PG. It requires a divalent metal cation cofactor.

## References
PMID 16678169, PMID 21173190, PMID 22409430, PMID 18238778, PMID 16460752, PMID 24549054, PMID 7772607, PMID 14702039